Organism: Mus musculus
Category: Metabolite Pathway / Metabolic

Description:
A triglyceride (TG, triacylglycerol, TAG, or triacylglyceride) is an ester derived from glycerol and three fatty acids. Triglycerides are the main constituents of body fat in humans and other animals, as well as vegetable fat. They are also present in the blood to enable the bidirectional transference of adipose fat and blood glucose from the liver, and are a major component of human skin oils. (Wikipedia) De novo biosynthesis of triglycerides is also known as the phosphatidic acid pathway, and it is mainly associated with the liver and adipose tissue. All membrane-localized enzymes are coloured dark green in the image. First, dihydroxyacetone phosphate (or glycerone phosphate) from glycolysis is used by the cytosolic enzyme glycerol-3-phosphate dehydrogenase [NAD(+)] to synthesize sn-glycerol 3-phosphate. Second, the mitochondrial outer membrane enzyme glycerol-3-phosphate acyltransferase esterifies an acyl-group to the sn-1 position of sn-glycerol 3-phosphate to form 1-acyl-sn-glycerol 3-phosphate (lysophosphatidic acid or LPA). The next three steps are localized to the endoplasmic reticulum membrane. The enzyme 1-acyl-sn-glycerol-3-phosphate acyltransferase converts LPA into phosphatidic acid (1,2-diacyl-sn-glycerol 3-phosphate) by esterifying an acyl-group to the sn-2 position of the glycerol backbone. Next, magnesium-dependent phosphatidate phosphatase catalyzes the conversion of phosphatidic acid into diacylglycerol. Last, the enzyme diacylglycerol O-acyltransferase synthesizes triacylglycerol from diacylglycerol and a fatty acyl-CoA.

Reactions among these elements:
1. Dihydroxyacetone phosphate + NADH => Glycerol 3-phosphate + NAD; catalysed by Glycerol-3-phosphate dehydrogenase [NAD(+)], cytoplasmic (Gpd1)
2. Isononadecanoyl-CoA + Glycerol 3-phosphate => Coenzyme A + LysoPA(i-19:0/0:0); catalysed by Glycerol-3-phosphate acyltransferase (Gpam), glycerol-3-phosphate acyltransferase
3. LysoPA(i-19:0/0:0) + Anteisoheneicosanoyl-CoA => Coenzyme A + PA(i-19:0/a-21:0); catalysed by 1-Acyl-sn-glycerol-3-phosphate acyltransferase
4. PA(i-19:0/a-21:0) + Water => DG(i-19:0/a-21:0/0:0) + Phosphate; catalysed by Phosphatidate phosphatase
5. DG(i-19:0/a-21:0/0:0) + Isodocosanoyl-CoA => TG(i-19:0/a-21:0/i-22:0) + Coenzyme A; catalysed by Diacylglycerol O-acyltransferase

Proteins:
Glycerol-3-phosphate dehydrogenase [NAD(+)], cytoplasmic (Gpd1, P13707)

Metabolites:
Anteisoheneicosanoyl-CoA; Coenzyme A; DG(i-19:0/a-21:0/0:0); Dihydroxyacetone phosphate; Glycerol 3-phosphate; Hydrogen Ion; Isodocosanoyl-CoA; Isononadecanoyl-CoA; LysoPA(i-19:0/0:0); NAD; NADH; PA(i-19:0/a-21:0); Phosphate; TG(i-19:0/a-21:0/i-22:0); Water

References:
PMID 3027100, PMID 3755721, PMID 3015943, PMID 1721057, PMID 16682971, PMID 16141072, PMID 9299423, PMID 14656967, PMID 15367102, PMID 11792863, PMID 11138012, PMID 9789033

Pathway: De Novo Triacylglycerol Biosynthesis TG(i-19:0/a-21:0/i-22:0) (SMP0147412)